Terpenoid backbone biosynthesis in Lactobacillus crispatus
Subsystem of Lactobacillus crispatus FB077-07 (Tjmoutinho/Lactobacillus), a genome-scale metabolic model of Lactobacillus crispatus. It holds 7 reactions and 7 genes.
The model file names no subsystems; reactions are grouped by the subsystem or pathway that their identifiers have in BiGG, VMH, KEGG or MetaCyc, so a group may be only a fragment of its pathway.

- ATP + Mevalonic acid ⇌ ADP + H+ + 5-phosphomevalonate in the cytosol. ATP:(R)-mevalonate 5-phosphotransferase (EC 2.7.1.36), encoded by 883092_._3_._peg_._1596 or 883092_._3_._peg_._2198.
- ATP + H+ + 5-phosphomevalonate ⇌ ADP + 5-diphosphomevalonate in the cytosol. ATP:(R)-5-phosphomevalonate phosphotransferase (EC 2.7.4.2), encoded by 883092_._3_._peg_._1598.
- ATP + 5-diphosphomevalonate → ADP + Phosphate + CO2 + Isopentenyldiphosphate in the cytosol. ATP:(R)-5-diphosphomevalonate carboxy-lyase (adding ATP; isopentenyl-diphosphate-forming) (EC 4.1.1.33), encoded by 883092_._3_._peg_._1597.
- Isopentenyldiphosphate ⇌ DMAPP in the cytosol. Isopentenyl-diphosphate delta3-delta2-isomerase (EC 5.3.3.2), encoded by 883092_._3_._peg_._1599.
- Isopentenyldiphosphate + DMAPP ⇌ PPi + H+ + Geranyldiphosphate in the cytosol. Dimethylallyl-diphosphate:isopentenyl-diphosphate (EC 2.5.1.1), encoded by 883092_._3_._peg_._1885.
- Isopentenyldiphosphate + Geranyldiphosphate ⇌ PPi + H+ + Farnesyldiphosphate in the cytosol. Geranyl-diphosphate:isopentenyl-diphosphate geranyltrans-transferase (EC 2.5.1.10), encoded by 883092_._3_._peg_._1885 or 883092_._3_._peg_._1885.
- 8 Isopentenyldiphosphate + Farnesyldiphosphate ⇌ 8 PPi + 8 H+ + Bactoprenyl diphosphate in the cytosol. Undecaprenyl diphosphate synthase (EC 2.5.1.31), encoded by 883092_._3_._peg_._1767.

Genes: 883092_._3_._peg_._1599, 883092_._3_._peg_._1597, 883092_._3_._peg_._1596, 883092_._3_._peg_._2198, 883092_._3_._peg_._1885, 883092_._3_._peg_._1598, 883092_._3_._peg_._1767